A KEGG organism pathway
Organism: Pseudarthrobacter sp. L1SW (Prokaryotes > Bacteria > Actinomycetota > Pseudarthrobacter)
Derived from the reference map by orthology, which does not show that the pathway is active here.
Only part of this genome's gene assignments is listed here.

Reactions:
  L-Glutamate => gamma-L-Glutamyl-L-cysteine. ATP + L-Glutamate + L-Cysteine <=> ADP + Orthophosphate + gamma-L-Glutamyl-L-cysteine (R00894, EC 6.3.2.2). Catalysed by glutamate---cysteine ligase / carboxylate-amine ligase: KTR40_12980, KTR40_14740, KTR40_17590.
  5-Oxoproline => L-Glutamate. ATP + 5-Oxoproline + 2 H2O <=> ADP + Orthophosphate + L-Glutamate (R00251, EC 3.5.2.9). Catalysed by 5-oxoprolinase (ATP-hydrolysing) subunit A: KTR40_00930, KTR40_02180.
  Glutathione => Glutathione disulfide. Hydrogen peroxide + 2 Glutathione <=> Glutathione disulfide + 2 H2O (R00274, EC 1.11.1.9). Catalysed by glutathione peroxidase: KTR40_02880.
  Glutathione => Cys-Gly + L-Glutamate. Glutathione + H2O <=> Cys-Gly + L-Glutamate (R00494, EC 3.4.19.13). Catalysed by gamma-glutamyltranspeptidase / glutathione hydrolase: ggt (KTR40_18195).
  Cys-Gly => Glycine + L-Cysteine. Cys-Gly + H2O <=> L-Cysteine + Glycine (R00899, EC 3.4.11.1, 3.4.11.2). Catalysed by leucyl aminopeptidase: KTR40_07725; aminopeptidase N: pepN (KTR40_09110), pepN (KTR40_10790).
  Glutathione + L-Amino acid => (5-L-Glutamyl)-L-amino acid + Cys-Gly. Glutathione + L-Amino acid <=> Cys-Gly + (5-L-Glutamyl)-L-amino acid (R01262, EC 2.3.2.2). Catalysed by gamma-glutamyltranspeptidase / glutathione hydrolase: ggt.
  R-S-Glutathione => R-S-Cysteinylglycine + L-Glutamate. R-S-Glutathione + H2O <=> R-S-Cysteinylglycine + L-Glutamate (R03916, EC 2.3.2.2). Catalysed by gamma-glutamyltranspeptidase / glutathione hydrolase: ggt.
  R-S-Cysteinylglycine => S-Substituted L-cysteine + Glycine. R-S-Cysteinylglycine + H2O <=> S-Substituted L-cysteine + Glycine (R04951, EC 3.4.11.1, 3.4.11.2). Catalysed by leucyl aminopeptidase: KTR40_07725; aminopeptidase N: pepN.
  NADP+ => NADPH. Isocitrate + NADP+ <=> 2-Oxoglutarate + CO2 + NADPH + H+ (R00267, EC 1.1.1.42). Catalysed by isocitrate dehydrogenase: KTR40_05360.
  NADP+ => NADPH. 6-Phospho-D-gluconate + NADP+ <=> D-Ribulose 5-phosphate + CO2 + NADPH + H+ (R01528, EC 1.1.1.44). Catalysed by 6-phosphogluconate dehydrogenase: gnd (KTR40_00015), gndA (KTR40_10960).
  NADP+ => NADPH. beta-D-Glucose 6-phosphate + NADP+ <=> D-Glucono-1,5-lactone 6-phosphate + NADPH + H+ (R02736, EC 1.1.1.363, 1.1.1.49). Catalysed by glucose-6-phosphate 1-dehydrogenase: zwf (KTR40_08905), KTR40_11125.

Name of this pathway: Glutathione metabolism - Pseudarthrobacter sp. L1SW
KEGG pathway psls00480
Class: Metabolism > Metabolism of other amino acids
